Pathway: Vitamin B6 metabolism - Rhodopseudomonas palustris CGA009
KEGG pathway rpa00750
Organism: Rhodopseudomonas palustris CGA009 (Prokaryotes > Bacteria > Alphaproteobacteria > Rhodopseudomonas)
The steps and any description are KEGG's general ones. This genome's genes are matched to them by orthology.
Class: Metabolism > Metabolism of cofactors and vitamins

[Pyridoxal phosphate biosynthesis, erythrose-4P => pyridoxal-P (module M00124, partly present)]
1) D-Erythrose 4-phosphate <=> 4-Phospho-D-erythronate. Reaction R01825. No gene is listed for this step.
2) 4-Phospho-D-erythronate <=> 2-Oxo-3-hydroxy-4-phosphobutanoate. Reaction R04210. No gene is listed for this step.
3) 2-Oxo-3-hydroxy-4-phosphobutanoate <=> O-Phospho-4-hydroxy-L-threonine. O-Phospho-4-hydroxy-L-threonine + 2-Oxoglutarate <=> 2-Oxo-3-hydroxy-4-phosphobutanoate + L-Glutamate (R05085, EC 2.6.1.52). Catalysed by phosphoserine aminotransferase: TX73_022330.
4) O-Phospho-4-hydroxy-L-threonine => 2-Amino-3-oxo-4-phosphonooxybutyrate. O-Phospho-4-hydroxy-L-threonine + NAD+ <=> 2-Amino-3-oxo-4-phosphonooxybutyrate + NADH + H+ (R05681, EC 1.1.1.262). Catalysed by 4-hydroxythreonine-4-phosphate dehydrogenase: pdxA (TX73_015855).
5) 2-Amino-3-oxo-4-phosphonooxybutyrate => 3-Amino-2-oxopropyl phosphate. 2-Amino-3-oxo-4-phosphonooxybutyrate <=> 3-Amino-2-oxopropyl phosphate + CO2 (R07406, EC 1.1.1.262). Catalysed by 4-hydroxythreonine-4-phosphate dehydrogenase: pdxA.
6) 3-Amino-2-oxopropyl phosphate => Pyridoxine phosphate. 3-Amino-2-oxopropyl phosphate + 1-Deoxy-D-xylulose 5-phosphate <=> Pyridoxine phosphate + Orthophosphate + 2 H2O (R05838, EC 2.6.99.2). Catalysed by pyridoxine 5-phosphate synthase: TX73_013960.
7) Pyridoxine phosphate => Pyridoxal phosphate. Pyridoxine phosphate + Oxygen <=> Hydrogen peroxide + Pyridoxal phosphate (R00278, EC 1.4.3.5). Catalysed by pyridoxamine 5'-phosphate oxidase: pdxH (TX73_006145).

[Further reactions]
- O-Phospho-4-hydroxy-L-threonine => 4-Hydroxy-L-threonine. O-Phospho-4-hydroxy-L-threonine + H2O <=> 4-Hydroxy-L-threonine + Orthophosphate (R05086, EC 4.2.3.1). Catalysed by threonine synthase: thrC (TX73_004325).
- Pyridoxal => Pyridoxal phosphate. ATP + Pyridoxal <=> ADP + Pyridoxal phosphate (R00174, EC 2.7.1.35). Catalysed by pyridoxine kinase: pdxY (TX73_014495).
- Pyridoxine <=> Pyridoxal. Pyridoxine + Oxygen <=> Pyridoxal + Hydrogen peroxide (R01711, EC 1.4.3.5). Catalysed by pyridoxamine 5'-phosphate oxidase: pdxH.
- Pyridoxine => Pyridoxine phosphate. ATP + Pyridoxine <=> ADP + Pyridoxine phosphate (R01909, EC 2.7.1.35). Catalysed by pyridoxine kinase: pdxY.
- Pyridoxamine phosphate => Pyridoxal phosphate. Pyridoxamine phosphate + H2O + Oxygen <=> Pyridoxal phosphate + Ammonia + Hydrogen peroxide (R00277, EC 1.4.3.5). Catalysed by pyridoxamine 5'-phosphate oxidase: pdxH.
- Pyridoxamine <=> Pyridoxal. Pyridoxamine + H2O + Oxygen <=> Pyridoxal + Ammonia + Hydrogen peroxide (R01710, EC 1.4.3.5). Catalysed by pyridoxamine 5'-phosphate oxidase: pdxH.
- Pyridoxamine => Pyridoxamine phosphate. ATP + Pyridoxamine <=> ADP + Pyridoxamine phosphate (R02493, EC 2.7.1.35). Catalysed by pyridoxine kinase: pdxY.

[Compounds on the reference map, across all species]
Pyridoxal phosphate; L-Glutamine; D-Ribose 5-phosphate; D-Glyceraldehyde 3-phosphate; Succinate semialdehyde; Pyridoxal; Glycolaldehyde; D-Erythrose 4-phosphate; Pyridoxine; Pyridoxamine; Pyridoxine phosphate; Pyridoxamine phosphate; 4-Pyridoxate; 4-Pyridoxolactone; 2-(Acetamidomethylene)succinate; 3-Hydroxy-2-methylpyridine-5-carboxylate; 4-Phospho-D-erythronate; 2-(Hydroxymethyl)-4-oxobutanoate; 3-Hydroxy-2-methylpyridine-4,5-dicarboxylate; 2-(Hydroxymethyl)-3-(acetamidomethylene)succinate; 3-Hydroxy-4-hydroxymethyl-2-methylpyridine-5-carboxylate; 2-Methyl-3-hydroxy-5-formylpyridine-4-carboxylate; Isopyridoxal; 5-Pyridoxolactone; 2-Oxo-3-hydroxy-4-phosphobutanoate; O-Phospho-4-hydroxy-L-threonine; 4-Hydroxy-L-threonine; 2-Amino-3-oxo-4-phosphonooxybutyrate; 3-Amino-2-oxopropyl phosphate

[Related pathways]
- Glycolysis / Gluconeogenesis; Pentose phosphate pathway; Glyoxylate and dicarboxylate metabolism; Butanoate metabolism; Thiamine metabolism
